1496.3072.PATRIC.KEGGprot.bhi (csbl/cdifficile_diet_interactions): genome-scale metabolic model of an organism or community that the file does not name
File 1496.3072.PATRIC.KEGGprot.bhi.sbml in the GitHub repository csbl/cdifficile_diet_interactions.

The model has 1098 reactions, 1202 metabolites and 1208 genes. Metabolites by compartment: cytosol 1156, extracellular 46.
The model file names no subsystems; reactions are grouped by the subsystem or pathway that their identifiers have in BiGG, VMH, KEGG or MetaCyc, so a group may be only a fragment of its pathway.

Subsystems (reactions, genes):
- Reactions with no subsystem: 97, 182
- Purine metabolism: 73, 84
- Pyrimidine metabolism: 60, 56
- Exchange and demand reactions: 47, 0
- Transport: 40, 0
- Porphyrin and chlorophyll metabolism: 39, 47
- Glycolysis / Gluconeogenesis: 28, 65
- Cysteine and methionine metabolism: 26, 41
- Arginine and proline metabolism: 23, 45
- Fatty acid biosynthesis: 22, 14
- Glycine, serine and threonine metabolism: 20, 32
- Alanine, aspartate and glutamate metabolism: 20, 38
- Fructose and mannose metabolism: 19, 72
- Phenylalanine, tyrosine and tryptophan biosynthesis: 18, 23
- Amino sugar and nucleotide sugar metabolism: 17, 24
- Starch and sucrose metabolism: 16, 35
- Terpenoid backbone biosynthesis: 16, 14
- Pentose phosphate pathway: 16, 33
- Ubiquinone and other terpenoid-quinone biosynthesis: 15, 27
- Phenylalanine metabolism: 15, 35
- Methane metabolism: 15, 31
- Nicotinate and nicotinamide metabolism: 15, 16
- Histidine metabolism: 14, 21
- Glycerophospholipid metabolism: 14, 20
- One carbon pool by folate: 14, 9
- Pantothenate and CoA biosynthesis: 13, 13
- Valine, leucine and isoleucine biosynthesis: 13, 7
- Galactose metabolism: 13, 40
- Lysine biosynthesis: 12, 37
- Folate biosynthesis: 12, 16
- Biosynthesis of unsaturated fatty acids: 11, 5
- Vitamin B6 metabolism: 10, 5
- Riboflavin metabolism: 10, 15
- Glyoxylate and dicarboxylate metabolism: 9, 18
- Thiamine metabolism: 9, 16
- Pyruvate metabolism: 9, 25
- Tryptophan metabolism: 9, 9
- Fatty Acid Degradation: 8, 17
- Selenocompound metabolism: 8, 27
- Propanoate metabolism: 8, 13
- Peptidoglycan biosynthesis: 8, 9
- Chloroalkane and chloroalkene degradation: 8, 10
- Pentose and glucuronate interconversions: 8, 17
- Drug metabolism - other enzymes: 8, 14
- Glutathione metabolism: 8, 9
- Butanoate metabolism: 7, 16
- Chlorocyclohexane and chlorobenzene degradation: 7, 4
- Toluene degradation: 7, 4
- Nitrogen metabolism: 7, 18
- Glycerolipid metabolism: 7, 14
- Streptomycin biosynthesis: 6, 17
- Valine, leucine and isoleucine degradation: 6, 3
- Glucosinolate biosynthesis: 6, 1
- Citrate cycle (TCA cycle): 5, 5
- Cyanoamino acid metabolism: 5, 6
- Tyrosine metabolism: 5, 7
- Ascorbate and aldarate metabolism: 5, 14
- Aminobenzoate degradation: 4, 7
- Lysine degradation: 4, 4
- Phenylpropanoid biosynthesis: 4, 4
- D-Glutamine and D-glutamate metabolism: 4, 5
- Benzoate degradation: 4, 8
- Sulfur metabolism: 4, 5
- beta-Alanine metabolism: 4, 4
- Lipopolysaccharide biosynthesis: 4, 4
- D-Arginine and D-ornithine metabolism: 4, 4
- Monoterpenoid biosynthesis: 4, 1
- Fluorobenzoate degradation: 3, 3
- Styrene degradation: 3, 5
- Drug metabolism - cytochrome P450: 3, 2
- Limonene and pinene degradation: 3, 4
- Taurine and hypotaurine metabolism: 3, 6
- Synthesis and degradation of ketone bodies: 3, 2
- Lipoic acid metabolism: 3, 4
- fatty acid beta-oxidation II (peroxisome): 3, 6
- D-Alanine metabolism: 3, 6
- Biotin metabolism: 3, 4
- Fatty acid elongation: 2, 5
- Naphthalene degradation: 2, 5
- molybdenum cofactor biosynthesis: 2, 8
- Caprolactam degradation: 2, 4
- Carbon fixation in photosynthetic organisms: 2, 8
- Butirosin and neomycin biosynthesis: 2, 4
- Inositol phosphate metabolism: 2, 3
- Carbon fixation pathways in prokaryotes: 2, 2
- Phosphonate and phosphinate metabolism: 2, 2
- Sphingolipid metabolism: 2, 2
- Arachidonic acid metabolism: 2, 1
- dTDP-3-acetamido-alpha-D-fucose biosynthesis: 2, 2
- N-Glycan biosynthesis: 1, 2
- pyruvate fermentation to acetate and lactate I: 1, 5
- Carotenoid biosynthesis: 1, 1
- cyanate degradation: 1, 2
- Biosynthesis of ansamycins: 1, 6
- superpathway of (Kdo)2-lipid A biosynthesis: 1, 3
- glycerol degradation V: 1, 3
- Biosynthesis of vancomycin group antibiotics: 1, 2
- nylon-6 oligomer degradation: 1, 1
- Metabolism of xenobiotics by cytochrome P450: 1, 2
- Retinol metabolism: 1, 2
- S-methyl-5'-thioadenosine degradation III: 1, 5
- superpathway of cytosolic glycolysis (plants), pyruvate dehydrogenase and TCA cycle: 1, 2
- Biosynthesis of 12-, 14- and 16-membered macrolides: 1, 1
- vancomycin resistance I: 1, 1
- trehalose degradation I (low osmolarity): 1, 6
- Steroid degradation: 1, 1
- C5-Branched dibasic acid metabolism: 1, 1
- Tropane, piperidine and pyridine alkaloid biosynthesis: 1, 2
- enterobacterial common antigen biosynthesis: 1, 1
- Steroid hormone biosynthesis: 1, 1
- citrate lyase activation: 1, 1
- Ether lipid metabolism: 1, 1
- acetyl-CoA fermentation to butanoate II: 1, 1
- Biosynthesis of siderophore group nonribosomal peptides: 1, 1
- Geraniol degradation: 1, 1
- Xylene degradation: 1, 1
- Aminoacyl-tRNA biosynthesis: 1, 1
- L-lysine biosynthesis I: 1, 0
- 4-aminophenol degradation: 1, 0
- iron reduction and absorption: 1, 0
- mevalonate pathway II (archaea): 1, 0
- nitrogen fixation I (ferredoxin): 1, 0
- ATP biosynthesis: 1, 0
- L-histidine degradation I: 1, 0
- poly(ribitol phosphate) wall teichoic acid biosynthesis I (B. subtilis): 1, 0
- nitrate reduction I (denitrification): 1, 0
- L-methionine biosynthesis IV (archaea): 1, 0

Biomass reaction Biomass Reaction: 0.4 Protein biosynthesis + 0.15 RNA transcription + 0.05 DNA replication + 0.05 Lipid + 0.2 Cell Wall polymer + 0.2 Cofactor Pool + 20 H2O + 20 ATP => Biomass + 20 ADP + 20 Phosphate